One subsystem of Model Exported from COBRA Toolbox (emilpaulitz/PCM), a genome-scale metabolic model of an organism or community that the file does not name: 16 reactions and 8 genes.

1. 5-O-(1-Carboxyvinyl)-3-phosphoshikimate phosphate-lyase (chorismate-forming), EC 4.2.3.5
   5-Enolpyruvyl-shikimate-3-phosphate => Orthophosphate + Chorismate  (chloroplast)
   Genes: ATSus_1_1G44680

2. Phosphoenolpyruvate:D-erythrose-4-phosphate C-(1-carboxyvinyl)transferase (phosphate hydrolysing, 2-carboxy-2-oxoethyl-forming), EC 2.5.1.54
   H2O, water + Phosphoenolpyruvate + Erythrose 4-phosphate => Orthophosphate + 3-Deoxy-D-arabino-heptulosonate-7-phosphate  (chloroplast)
   Genes: ATSus_1_1G30830

3. Phosphoenolpyruvate:D-erythrose-4-phosphate C-(1-carboxyvinyl)transferase (phosphate hydrolysing, 2-carboxy-2-oxoethyl-forming) (reversible), EC 2.5.1.54
   Orthophosphate + 3-Deoxy-D-arabino-heptulosonate-7-phosphate => H2O, water + Phosphoenolpyruvate + Erythrose 4-phosphate  (chloroplast)
   Genes: ATSus_1_1G30830

4. Phosphoenolpyruvate:D-erythrose-4-phosphate C-(1-carboxyvinyl)transferase (phosphate hydrolysing, 2-carboxy-2-oxoethyl-forming), EC 2.5.1.54
   H2O, water + Phosphoenolpyruvate + Erythrose 4-phosphate => Orthophosphate + 3-Deoxy-D-arabino-heptulosonate-7-phosphate  (chloroplast)
   Genes: ATSus_1_4G40780

5. Phosphoenolpyruvate:D-erythrose-4-phosphate C-(1-carboxyvinyl)transferase (phosphate hydrolysing, 2-carboxy-2-oxoethyl-forming) (reversible), EC 2.5.1.54
   Orthophosphate + 3-Deoxy-D-arabino-heptulosonate-7-phosphate => H2O, water + Phosphoenolpyruvate + Erythrose 4-phosphate  (chloroplast)
   Genes: ATSus_1_4G40780

6. Phosphoenolpyruvate:D-erythrose-4-phosphate C-(1-carboxyvinyl)transferase (phosphate hydrolysing, 2-carboxy-2-oxoethyl-forming), EC 2.5.1.54
   H2O, water + Phosphoenolpyruvate + Erythrose 4-phosphate => Orthophosphate + 3-Deoxy-D-arabino-heptulosonate-7-phosphate  (chloroplast)
   Genes: ATSus_1_4G47190

7. Phosphoenolpyruvate:D-erythrose-4-phosphate C-(1-carboxyvinyl)transferase (phosphate hydrolysing, 2-carboxy-2-oxoethyl-forming) (reversible), EC 2.5.1.54
   Orthophosphate + 3-Deoxy-D-arabino-heptulosonate-7-phosphate => H2O, water + Phosphoenolpyruvate + Erythrose 4-phosphate  (chloroplast)
   Genes: ATSus_1_4G47190

8. 3-dehydroquinate hydro-lyase (reversible), EC 4.2.1.10
   H2O, water + 3-Dehydroshikimate => 3-Dehydroquinate  (chloroplast)
   Genes: ATSus_1_3G15590

9. 3-dehydroquinate hydro-lyase, EC 4.2.1.10
   3-Dehydroquinate => H2O, water + 3-Dehydroshikimate  (chloroplast)
   Genes: ATSus_1_3G15590

10. shikimate:NADP+ 3-oxidoreductase, EC 1.1.1.25, 1.1.1.282
   NADPH + H+, proton + 3-Dehydroshikimate => NADP+ + Shikimate  (chloroplast)
   Genes: ATSus_1_3G15590

11. SA kinase, EC 2.7.1.71
   Adenosine 5-triphosphate + Shikimate => Adenosine 5-diphosphate + H+, proton + Shikimate 3-phosphate  (chloroplast)

12. phosphoenolpyruvate:3-phosphoshikimate 5-O-(1-carboxyvinyl)-transferase, EC 2.5.1.19
   Phosphoenolpyruvate + Shikimate 3-phosphate => Orthophosphate + 5-Enolpyruvyl-shikimate-3-phosphate  (chloroplast)
   Genes: ATSus_1_1G44690

13. phosphoenolpyruvate:3-phosphoshikimate 5-O-(1-carboxyvinyl)-transferase (reversible), EC 2.5.1.19
   Orthophosphate + 5-Enolpyruvyl-shikimate-3-phosphate => Phosphoenolpyruvate + Shikimate 3-phosphate  (chloroplast)
   Genes: ATSus_1_1G44690

14. phosphoenolpyruvate:3-phosphoshikimate 5-O-(1-carboxyvinyl)-transferase, EC 2.5.1.19
   Phosphoenolpyruvate + Shikimate 3-phosphate => Orthophosphate + 5-Enolpyruvyl-shikimate-3-phosphate  (chloroplast)
   Genes: ATSus_1_2G44220

15. phosphoenolpyruvate:3-phosphoshikimate 5-O-(1-carboxyvinyl)-transferase (reversible), EC 2.5.1.19
   Orthophosphate + 5-Enolpyruvyl-shikimate-3-phosphate => Phosphoenolpyruvate + Shikimate 3-phosphate  (chloroplast)
   Genes: ATSus_1_2G44220

16. 2-Dehydro-3-deoxy-D-arabino-heptonate 7-phosphate phosphate-lyase (cyclyzing), EC 4.2.3.4
   3-Deoxy-D-arabino-heptulosonate-7-phosphate => Orthophosphate + 3-Dehydroquinate  (chloroplast)
   Genes: ATSus_1_5G64700

Subsystem: Shikimate Pathway